# Acarbose and validamycin biosynthesis - Sphingobium sp. YG1
KEGG pathway spyg00525
Organism: Sphingobium sp. YG1 (Prokaryotes > Bacteria > Alphaproteobacteria > Sphingobium)
Derived from the reference map by orthology, which does not show that the pathway is active here.
Class: Metabolism > Biosynthesis of other secondary metabolites

[Reactions]
- D-Glucose 1-phosphate => dTDP-glucose. dTTP + D-Glucose 1-phosphate <=> Diphosphate + dTDP-glucose (R02328, EC 2.7.7.24). Catalysed by glucose-1-phosphate thymidylyltransferase: YGS_C4P0029.
- dTDP-glucose => dTDP-4-oxo-6-deoxy-D-glucose. dTDP-glucose <=> dTDP-4-oxo-6-deoxy-D-glucose + H2O (R06513, EC 4.2.1.46). Catalysed by dTDP-glucose 4,6-dehydratase: YGS_C4P0027.

[Compounds on the reference map, across all species]
D-Glucose 1-phosphate; dTDP-glucose; dTDP-4-amino-4,6-dideoxy-D-glucose; Acarbose; dTDP-4-oxo-6-deoxy-D-glucose; Validamycin A; 2-epi-5-epi-Valiolone; 2-epi-5-epi-Valiolone 7-phosphate; 5-epi-Valiolone 7-phosphate; 5-epi-Valiolone; 2-Keto-5-epi-valiolone; Valienone; Valienone 7-phosphate; Salbostatin; Cetoniacytone A; Validoxylamine A; alpha-D-Sedoheptulopyranose 7-phosphate; Acarbose 7IV-phosphate; 5-epi-Valiolol 7-phosphate; 1-epi-Valienol 7-phosphate; 1,7-Diphospho-1-epi-valienol; NDP-1-epi-valienol 7-phosphate; dTDP-acarviose-7-phosphate; 1-epi-Valienol 1-phosphate; NDP-1-epi-valienol; Salbostatin 6'-phosphate; Validamine 7-phosphate; Validone 7-phosphate; Validoxylamine A 7'-phosphate; 2-Amino-5-epi-valiolone; 2-Aminovalienone; Cetoniacytone B; Validamycin B; Valienol 1-phosphate; GDP-valienol; Valienol 7-phosphate

[Related pathways]
- Pentose phosphate pathway; Amino sugar and nucleotide sugar metabolism
